One subsystem of AGORA2 Enterococcus faecium 505, a genome-scale metabolic model of Enterococcus faecium 505, version 2.01: 4 reactions and 11 genes.

1. Cystathionine Gamma-Lyase, EC 4.4.1.1
   H2O + selenomethionine ⇌ 2-Oxobutanoate + Methaneselenol + Ammonium  (cytosol)
   Genes: 1134806.3.1125.peg

2. Se-Adenosylselenohomocysteine Hydrolase, EC 3.3.1.1
   H2O + Se-Adenosylselenohomocysteine → Adenosine + Selenohomocysteine  (cytosol)
   Genes: WP_025478514.1 or WP_002373269.1 or HMPREF1348_RS13025 or WP_002312047.1 or WP_002300333.1 or HMPREF1348_RS14065

3. Selanocystathionine Beta-Synthase, EC 4.2.1.22
   Selenohomocysteine + L-serine → H2O + Selenocystathionine  (cytosol)
   Genes: HMPREF1348_RS08655

4. selenocysteine synthase, EC 2.9.1.1
   Selenophosphate + L-Seryl-tRNA(Sec) → H+ + phosphate + L-Selenocysteinyl-tRNA(Sec)  (cytosol)
   Genes: HMPREF1348_RS06935 or WP_002323112.1 or HMPREF1348_RS10810

Subsystem: Selenoamino acid metabolism